blankName (saracardoso/Metabolic_Models): Beta-alanine metabolism
Organism: Homo sapiens
13 reactions and 19 genes.

reaction | equation | compartment | EC | gene rule | PMID
MAR04078 | H2O + O2 + spermine -> 3-amino-propanal + H2O2 + spermidine | cytosol | 1.5.3.17 | SMOX | - Closed in the default model.
MAR04079 | 3-amino-propanal + H2O + NADP+ -> beta-alanine + 2 H+ + NADPH | cytosol | 1.2.1.3 | ALDH3A2 or ALDH2 or ALDH1B1 or ALDH9A1 or ALDH7A1 | - Closed in the default model.
MAR04425 | ATP + beta-alanine + histidine -> AMP + carnosine + H+ + PPi | cytosol | 6.3.2.11 | CARNS1 | 448355, 487087
MAR04427 | carnosine + H2O -> beta-alanine + histidine | cytosol | 3.4.13.3, 3.4.13.20 | CNDP2 or CNDP1 | 2334521, 4026801 Closed in the default model.
MAR07993 | 3-amino-propanal + H2O + NAD+ -> beta-alanine + 2 H+ + NADH | cytosol | 1.2.1.3 | ALDH3A2 or ALDH2 or ALDH1B1 or ALDH9A1 or ALDH7A1 | - Closed in the default model.
MAR07991 | H2O + O2 + spermidine -> 1,3-diaminopropane + 4-aminobutanal + H2O2 | cytosol | - | - | -
MAR07992 | 1,3-diaminopropane + H2O + O2 -> 3-amino-propanal + H+ + H2O2 + NH3 | cytosol | 1.4.3.6, 1.4.3.21, 1.4.3.22 | AOC1 or AOC3 or AOC2 | - Closed in the default model.
MAR00039: 1, 3-Diaminopropane:Oxygen Oxidoreductase (Deaminating) | 1,3-diaminopropane + H2O + O2 -> 3-amino-propanal + H2O2 + NH4+ | cytosol | 1.4.3.6 | AOC1 or AOC3 or AOC2 | 15035803, 8920635, 9653080 Closed in the default model.
MAR04689 | 4-aminobutanal + H2O + NAD+ -> 4-aminobutyrate + 2 H+ + NADH | cytosol | - | ALDH9A1 | -
MAR04174 | aspartate + H+ -> beta-alanine + CO2 | cytosol | 4.1.1.11, 4.1.1.15 | GAD1 or GAD2 | 10411630, 12887686, 1516767, 2878977, 6387051, 6707648
MAR04330 | 3-oxopropanoate + glutamate -> AKG + beta-alanine | mitochondria | 2.6.1.55, 2.6.1.19 | ABAT | 10447691, 23842, 3113494, 3132542, 4154214, 4719123, 7851425 Closed in the default model.
MAR04347 | 3-ureidopropionate + H+ + H2O -> beta-alanine + CO2 + NH3 | cytosol | 3.5.1.6 | UPB1 | 10542323, 15638804, 3678231 Closed in the default model.
MAR04735 | acrylyl-CoA + H2O <-> 3-hydroxypropionyl-CoA | mitochondria | 4.2.1.17 | HADHA and EHHADH and ECHS1 | 10671535

Genes: SMOX, ALDH3A2, ALDH2, ALDH1B1, ALDH9A1, ALDH7A1, GAD1, GAD2, ABAT, UPB1, CARNS1, CNDP2, CNDP1, HADHA, EHHADH, ECHS1, AOC1, AOC3, AOC2